Glycine and Serine Metabolism in an organism or community that the file does not name
Subsystem of SRR9220721.asm1 (Gibbons-Lab/2021_microbiome_course_data), a genome-scale metabolic model of an organism or community that the file does not name. It holds 17 reactions and 28 genes.
The model file names no subsystems; reactions are grouped by the subsystem or pathway that their identifiers have in BiGG, VMH, KEGG or MetaCyc, so a group may be only a fragment of its pathway.

1. 4-hydroxy-L-threonine aldolase (4HTHRA)
   4-Hydroxy-L-threonine <-> Glycolaldehyde + Glycine  (cytosol)
   Genes: k141_40_24

2. Glycine hydroxymethyltransferase, reversible (GHMT2r), EC 2.1.2.1
   L-Serine + 5,6,7,8-Tetrahydrofolate <-> Glycine + H2O + 5,10-Methylenetetrahydrofolate  (cytosol)
   Genes: k141_190_24 or k141_2_103

3. Glycine C-acetyltransferase (GLYAT), EC 2.3.1.29, 2.3.1.37
   Acetyl-CoA + Glycine <-> L-2-Amino-3-oxobutanoate + Coenzyme A  (cytosol)
   Genes: k141_94_37

4. (S)-alpha-hydroxyglutarate dehydrogenase (AHGDx), EC 1.1.1.272, 1.1.1.399
   (S)-2-Hydroxyglutarate + Nicotinamide adenine dinucleotide <-> 2-Oxoglutarate + H+ + Nicotinamide adenine dinucleotide - reduced  (cytosol)
   Genes: k141_202_74

5. D-serine dehydrogenase (DSERDHr)
   Nicotinamide adenine dinucleotide phosphate + D-Serine <-> 2-Aminomalonate semialdehyde + H+ + Nicotinamide adenine dinucleotide phosphate - reduced  (cytosol)
   Genes: k141_99_8

6. L-serine dehydrogenase (LSERDHr), EC 1.1.1.276
   Nicotinamide adenine dinucleotide phosphate + L-Serine <-> 2-Aminomalonate semialdehyde + H+ + Nicotinamide adenine dinucleotide phosphate - reduced  (cytosol)
   Genes: k141_99_8

7. Glycerate kinase (GLYCK2), EC 2.7.1.165, 2.7.1.31
   ATP + (R)-Glycerate -> D-Glycerate 2-phosphate + ADP + H+  (cytosol)
   Genes: k141_102_3 or k141_122_109 or k141_202_223

8. Homoserine dehydrogenase  NADH   irreversible (HSDxi), EC 1.1.1.3
   L-Aspartate 4-semialdehyde + H+ + Nicotinamide adenine dinucleotide - reduced -> L-Homoserine + Nicotinamide adenine dinucleotide  (cytosol)
   Genes: k141_128_109

9. Phosphoglycerate dehydrogenase (PGCD), EC 1.1.1.95
   3-Phospho-D-glycerate + Nicotinamide adenine dinucleotide -> 3-Phosphohydroxypyruvate + H+ + Nicotinamide adenine dinucleotide - reduced  (cytosol)
   Genes: k141_202_74 or k141_42_8

10. Phosphoserine transaminase (PSERT), EC 2.6.1.52
   3-Phosphohydroxypyruvate + L-Glutamate -> 2-Oxoglutarate + O-Phospho-L-serine  (cytosol)
   Genes: k141_140_27

11. Phosphoserine phosphatase (L-serine) (PSP_L), EC 3.1.3.3
   H2O + O-Phospho-L-serine -> Phosphate + L-Serine  (cytosol)
   Genes: k141_186_99 or k141_43_158

12. L-serine deaminase (SERD_L), EC 4.3.1.15, 4.3.1.17, 4.3.1.19
   L-Serine -> Ammonium + Pyruvate  (cytosol)
   Genes: k141_122_104 or k141_122_99 or k141_125_43 or k141_149_186 or k141_202_201 or k141_80_8 or (k141_149_186 and k141_202_201)

13. Phospho-L-serine phosphatase (periplasmic) (PSP_Lpp), EC 3.1.3.3
   H2O + O-Phospho-L-serine -> Phosphate + L-Serine  (periplasm)
   Genes: k141_120_95 or k141_195_144

14. Sarcosine oxidase (SARCOX), EC 1.5.3.1
   H2O + O2 + Sarcosine -> Formaldehyde + Glycine + Hydrogen peroxide  (cytosol)
   Genes: k141_187_26 or k141_190_27

15. D-serine deaminase (SERD_D), EC 4.3.1.18
   D-Serine -> Ammonium + Pyruvate  (cytosol)
   Genes: k141_149_186 or k141_160_123

16. S-2-hydroxyglutarate oxidase (SHGO)
   (S)-2-Hydroxyglutarate + O2 -> 2-Oxoglutarate + Hydrogen peroxide  (cytosol)
   Genes: k141_202_338

17. L-threonine dehydrogenase (THRD), EC 1.1.1.103
   Nicotinamide adenine dinucleotide + L-Threonine -> L-2-Amino-3-oxobutanoate + H+ + Nicotinamide adenine dinucleotide - reduced  (cytosol)
   Genes: k141_42_45 or k141_94_38

Genes: k141_40_24, k141_202_74, k141_99_8, k141_190_24, k141_2_103, k141_94_37, k141_102_3, k141_122_109, k141_202_223, k141_128_109, k141_42_8, k141_140_27, k141_186_99, k141_43_158, k141_120_95, k141_195_144, k141_187_26, k141_190_27, k141_149_186, k141_160_123, k141_122_104, k141_122_99, k141_125_43, k141_202_201, k141_80_8, k141_202_338, k141_42_45, k141_94_38